Methionine Metabolism in Lactobacillus acidophilus
Subsystem of Lactobacillus acidophilus (jmcamza/biotech-strains-gems), a genome-scale metabolic model of Lactobacillus acidophilus. It holds 21 reactions and 9 genes.
The model file names no subsystems; reactions are grouped by the subsystem or pathway that their identifiers have in BiGG, VMH, KEGG or MetaCyc, so a group may be only a fragment of its pathway.

1. Homoserine O trans acetylase (HSERTA), EC 2.3.1.31
   Acetyl-CoA + L-Homoserine <=> CoA + O Acetyl L homoserine  (cytosol)
   Genes: WP_003547771.1

2. O acetylhomoserine  thiol  lyase (AHSERL2), EC 2.5.1.49
   Hydrogen sulfide + O Acetyl L homoserine => Acetate + H+ + L-Homocysteine  (cytosol)
   Genes: WP_075917311.1

3. Adenosylhomocysteinase (AHCi), EC 3.3.1.1
   S-Adenosyl-L-homocysteine + H2O <=> Adenosine + L-Homocysteine  (cytosol)

4. Homocysteine S-methyltransferase (HCYSMT), EC 2.1.1.10
   S-Adenosyl-L-methionine + L-Homocysteine => S-Adenosyl-L-homocysteine + H+ + L-Methionine  (cytosol)
   Genes: mmuM [WP_003547183_1]

5. S-adenosylhomocysteine nucleosidase (AHCYSNS), EC 3.2.2.9
   S-Adenosyl-L-homocysteine + H2O => Adenine + S-Ribosyl-L-homocysteine  (cytosol)
   Genes: SO785_RS04560 [WP_011254262_1]

6. S-ribosylhomocysteine cleavage enzyme (RHCCE), EC 4.4.1.21
   S-Ribosyl-L-homocysteine => 4,5-dihydroxy-2,3-pentanedione + L-Homocysteine  (cytosol)
   Genes: SO785_RS03325 [WP_003547404_1] or WP_011254334.1

7. 4,5-dihydroxy-2,3-pentanedione cyclization (spontaneous) (DHPTDCs)
   4,5-dihydroxy-2,3-pentanedione => H2O + 4-hydroxy-5-methyl-3(2H)-furanone  (cytosol)
   Genes: none (spontaneous)

8. Homocysteine Methyltransferase (HCYSMT2), EC 2.1.1.10
   L-Homocysteine + S-Methyl-L-methionine => H+ + 2 L-Methionine  (cytosol)
   Genes: mmuM [WP_003547183_1]

9. Methionine adenosyltransferase (METAT), EC 2.5.1.6
   ATP + H2O + L-Methionine => S-Adenosyl-L-methionine + Phosphate + Diphosphate  (cytosol)
   Genes: metK [WP_003548514_1]

10. Methionine oxidation (spontaneous) (METOX1s)
   Hydrogen peroxide + L-Methionine => H2O + L-Methionine Sulfoxide  (cytosol)
   Genes: none (spontaneous)

11. L-methionine-S-oxide reductase (METSOXR1), EC 1.8.4.14
   L-Methionine Sulfoxide + Reduced thioredoxin => H2O + L-Methionine + Oxidized thioredoxin  (cytosol)
   Genes: msrB [WP_003548013_1]

12. Methionine oxidation 2 (spontaneous) (METOX2s)
   Hydrogen peroxide + L-Methionine => H2O + L-methionine-R-sulfoxide  (cytosol)
   Genes: none (spontaneous)

13. L-methionine-R-sulfoxide reductase (METSOXR2), EC 1.8.4.14
   L-methionine-R-sulfoxide + Reduced thioredoxin => H2O + L-Methionine + Oxidized thioredoxin  (cytosol)
   Genes: msrB [WP_003548013_1]

14. METS (METS_1), EC 2.1.1.13
   5-Methyltetrahydrofolate + L-Homocysteine => L-Methionine + 5,6,7,8-Tetrahydrofolate  (cytosol)

15. Metb1 (METB1), EC 2.5.1.48
   L-Cysteine + O Acetyl L homoserine => Acetate + L-Cystathionine + H+  (cytosol)
   Genes: WP_075917311.1

16. Cystathionine g lyase (CYSTGL), EC 4.4.1.1
   L-Cystathionine + H2O => 2-Oxobutanoate + L-Cysteine + Ammonium  (cytosol)
   Genes: WP_075917311.1

17. O-succinylhomoserine lyase (L-cysteine) (SHSL1), EC 2.5.1.48
   L-Cysteine + O-Succinyl-L-homoserine => L-Cystathionine + H+ + Succinate  (cytosol)
   Genes: WP_075917311.1

18. Cystathionine b-lyase (CYSTL), EC 4.4.1.8
   L-Cystathionine + H2O => L-Homocysteine + Ammonium + Pyruvate  (cytosol)
   Genes: WP_003546686.1

19. Homoserine O-succinyltransferase (HSST), EC 2.3.1.46
   L-Homoserine + Succinyl-CoA => CoA + O-Succinyl-L-homoserine  (cytosol)
   Genes: WP_003547771.1

20. O-succinylhomoserine lyase (H2S) (SHSL2r), EC 2.5.1.48
   Hydrogen sulfide + O-Succinyl-L-homoserine => H+ + L-Homocysteine + Succinate  (cytosol)
   Genes: WP_075917311.1

21. O succinylhomoserine lyase  elimination   reversible (SHSL4r), EC 4.2.99.9
   H2O + O-Succinyl-L-homoserine => 2-Oxobutanoate + H+ + Ammonium + Succinate  (cytosol)
   Genes: WP_075917311.1

Genes: SO785_RS04560, WP_075917311.1, WP_003546686.1, mmuM, WP_003547771.1, metK, msrB, SO785_RS03325, WP_011254334.1